Pathway: Peroxisome - Rhodococcus sp. JVH1
KEGG pathway rhoj04146
Organism: Rhodococcus sp. JVH1 (Prokaryotes > Bacteria > Actinomycetota > Rhodococcus)
Derived from the reference map by orthology, which does not show that the pathway is active here.
Only part of this genome's gene assignments is listed here.
Class: Cellular Processes > Transport and catabolism

[Genes]
  JVH1_27050: acyl-CoA oxidase [K00232; EC 1.3.3.6]
  JVH1_10865: alkyldihydroxyacetonephosphate synthase [K00803; EC 2.5.1.26]
  JVH1_10930: hydroxymethylglutaryl-CoA lyase [K01640; EC 4.1.3.4]
  JVH1_23100: hydroxymethylglutaryl-CoA lyase [K01640; EC 4.1.3.4]
  JVH1_40435: CaiB/BaiF CoA transferase family protein [K01796; EC 5.1.99.4]
  JVH1_23610: AMP-binding protein [K01897; EC 6.2.1.3]
  JVH1_29685: class I adenylate-forming enzyme family protein [K01897; EC 6.2.1.3]
  JVH1_38850: long-chain fatty acid--CoA ligase [K01897; EC 6.2.1.3]
  nudC (JVH1_02705): NAD+ diphosphatase [K03426; EC 3.6.1.22]
  nudC (JVH1_04405): NAD+ diphosphatase [K03426; EC 3.6.1.22]
  JVH1_02955: catalase [K03781; EC 1.11.1.6]
  JVH1_06645: catalase [K03781; EC 1.11.1.6]
  JVH1_14900: catalase [K03781; EC 1.11.1.6]
  JVH1_26420: superoxide dismutase, Cu-Zn family [K04565; EC 1.15.1.1]
